AGORA2 Staphylococcus epidermidis SK135: Cell wall biosynthesis
Organism: Staphylococcus epidermidis SK135
83 reactions and 50 genes.

- dTDP-4-amino-4,6-dideoxy-D-galactose <=> dTDP-3-oxo-4,6-dideoxy-D-glucose + Ammonium in the cytosol. dTDP-4-amino-4,6-dideoxy-D-glucose ammonia-lyase(dTDP-3-oxo-4,6-dideoxy-D-glucose-forming), encoded by WP_002438698.1 or HMPREF0797_RS09100.
- CMP + 2 H+ + Plasmenylethanolamine <=> 1-Alkenyl-2-acylglycerol + CDP-ethanolamine(1-) in the cytosol. R07384, encoded by HMPREF0797_RS02395 or mraY. MetaNetX MNXR17268.
- N-Acetyl-beta-D-mannosaminyl-1,4-N-acetyl-D- glucosaminyldiphosphoundecaprenol + 45 CDPglycerol <=> 45 CMP + 45 H+ + Prenol-45n teichoic acid in the cytosol. CDP-glycerol polyglycerophosphate glycerophosphotransferase, encoded by (HMPREF0797_RS00350 or HMPREF0797_RS00355) and HMPREF0797_RS09565. MetaNetX MNXR28650.
- 45 D-alanine + 45 ATP + Prenol-45n teichoic acid => 45 AMP + 45 H2O + 45 Diphosphate + Prenol-45n teichoic acid-alanine substituted in the cytosol. D-alanine-polyphosphoribitol ligase, encoded by (HMPREF0797_RS06390 or dltC) and HMPREF0797_RS06380 and HMPREF0797_RS06395 and HMPREF0797_RS06385. MetaNetX MNXR28649.
- Peptidoglycan polymer (n-1 subunits) + Prenol-45n teichoic acid-alanine substituted <=> glycerol teichoic acid (n=45), linked, D-ala substituted + Undecaprenyl phosphate in the cytosol. Teichoic acid D-alanine substituted export, encoded by (HMPREF0797_RS10855 or HMPREF0797_RS09555) and (HMPREF0797_RS10850 or HMPREF0797_RS09560). MetaNetX MNXR28654.
- UDP-N-acetyl-alpha-D-glucosamine(2-) + Undecaprenyl phosphate => UMP + Undecaprenyl diphospho N-acetyl-glucosamine in the cytosol. UDP-N-acetylglucosamine:undecaprenylphosphate N-acetylglucosamine -1-phosphate transferase (EC 2.7.8.33), encoded by HMPREF0797_RS05920. MetaNetX MNXR81467.
- H2O + 30 UDP-N-acetyl-D-galactosamine(2-) + 30 UDPglucose <=> minor teichoic acid (acetylgalactosamine glucose phosphate, n=30) + 30 UDP + 30 UMP in the cytosol. Minor teichoic acid synthesis (n=30), encoded by HMPREF0797_RS09940. MetaNetX MNXR84311.
- UDP-N-acetylmuramoyl-L-alanyl-gamma-D-glutamyl-L-lysyl-D-alanyl-D-alanine + Undecaprenyl phosphate => Undecaprenyl-diphospho-N-acetylmuramoyl-L-alanyl-gamma-D-glutamyl-L-lysyl-D-alanyl-D-alanine + UMP in the cytosol. phospho-N-acetylmuramoyl-pentapeptide-transferase (gamma-glutamate) (EC 2.7.8.13), encoded by mraY or HMPREF0797_RS02395. MetaNetX MNXR55822.
- Undecaprenyl-diphospho-N-acetylmuramoyl-L-alanyl-gamma-D-glutamyl-L-lysyl-D-alanyl-D-alanine + UDP-N-acetyl-alpha-D-glucosamine(2-) => H+ + Undecaprenyl-diphospho-N-acetylmuramoyl-(N-acetylglucosamine)-L-alanyl-gamma-D-glutamyl-L-lysyl-D-alanyl-D-alanine + UDP in the cytosol. UDP-N-acetylglucosamine-N-acetylmuramyl-(pentapeptide)pyrophosphoryl-undecaprenol N-acetylglucosamine transferase (EC 2.4.1.227), encoded by WP_002439740.1 or HMPREF0797_RS03570. MetaNetX MNXR55984.
- ATP + Ammonium + Undecaprenyl-diphospho-N-acetylmuramoyl-(N-acetylglucosamine)-L-alanyl-gamma-D-glutamyl-L-lysyl-D-alanyl-D-alanine => ADP + H+ + phosphate + Undecaprenyl-diphospho-N-acetylmuramoyl-(N-acetylglucosamine)-L-alanyl-D-isoglutaminyl-L-lysyl-D-alanyl-D-alanine in the cytosol. glutamine synthetase (uaaGgla) (EC 6.3.1.2), encoded by HMPREF0797_RS03025. MetaNetX MNXR83020.
- Undecaprenyl phosphate + UDP-N-acetylmuramoyl-L-alanyl-D-glutamyl-meso-2,6-diaminopimeloyl-D-alanyl-D-alanine => Undecaprenyl-diphospho-N-acetylmuramoyl-L-alanyl-D-glutamyl-meso-2,6-diaminopimeloyl-D-alanyl-D-alanine + UMP in the cytosol. phospho-N-acetylmuramoyl-pentapeptide-transferase (meso-2,6-diaminopimelate) (EC 2.7.8.13), encoded by mraY or HMPREF0797_RS02395. MetaNetX MNXR4101.
- UDP-N-acetyl-alpha-D-glucosamine(2-) + Undecaprenyl-diphospho-N-acetylmuramoyl-L-alanyl-D-glutamyl-meso-2,6-diaminopimeloyl-D-alanyl-D-alanine => H+ + Undecaprenyl-diphospho-N-acetylmuramoyl-(N-acetylglucosamine)-L-ala-D-glu-meso-2,6-diaminopimeloyl-D-ala-D-ala + UDP in the cytosol. UDP-N-acetylglucosamine-N-acetylmuramyl-(pentapeptide)pyrophosphoryl-undecaprenol N-acetylglucosamine transferase (EC 2.4.1.227), encoded by WP_002439740.1 or HMPREF0797_RS03570. MetaNetX MNXR55985.
- ATP + Ammonium + Undecaprenyl-diphospho-N-acetylmuramoyl-(N-acetylglucosamine)-L-ala-D-glu-meso-2,6-diaminopimeloyl-D-ala-D-ala => ADP + H+ + phosphate + Undecaprenyl-diphospho-N-acetylmuramoyl-(N-acetylglucosamine)-L-alanyl-D-glutaminyl-meso-2,6-diaminopimeloyl-D-alanyl-D-alanine in the cytosol. glutamine synthetase (uaagmda) (EC 6.3.1.2), encoded by HMPREF0797_RS03025. MetaNetX MNXR83021.
- Peptidoglycan polymer (n-1 subunits) + H+ + Undecaprenyl-diphospho-N-acetylmuramoyl-(N-acetylglucosamine)-L-ala-D-glu-meso-2,6-diaminopimeloyl-D-ala-D-ala => Peptidoglycan polymer (n subunits) + CO2 + Undecaprenyl diphosphate in the cytosol. Peptidoglycan subunit synthesis, encoded by HMPREF0797_RS04965 or HMPREF0797_RS03700. MetaNetX MNXR67415.
- H2O + Undecaprenyl diphosphate => H+ + phosphate + Undecaprenyl phosphate in the cytosol. undecaprenyl-diphosphatase (EC 3.6.1.27), encoded by HMPREF0797_RS09750 or EQW00_RS10365. MetaNetX MNXR55989.
- Peptidoglycan polymer (n-1 subunits) + Prenol-45n teichoic acid-glucose substituted <=> glycerol teichoic acid (n=45), linked, glucose substituted + Undecaprenyl phosphate in the cytosol. Teichoic acid glucose substituted export, encoded by (HMPREF0797_RS10850 or HMPREF0797_RS09560) and (HMPREF0797_RS09555 or HMPREF0797_RS10855). MetaNetX MNXR28653.
- Peptidoglycan polymer (n-1 subunits) + Prenol-45n teichoic acid <=> glycerol teichoic acid (n=45), linked, unsubstituted + Undecaprenyl phosphate in the cytosol. Teichoic acid unsubstituted export, encoded by (HMPREF0797_RS10855 or HMPREF0797_RS09555) and (HMPREF0797_RS10850 or HMPREF0797_RS09560). MetaNetX MNXR28652.
- Prenol-45n teichoic acid + 45 UDPglucose <=> 45 H+ + Prenol-45n teichoic acid-glucose substituted + 45 UDP in the cytosol. Polyglycerol-phosphate alpha-glucosyltransferase, encoded by HMPREF0797_RS08525 or HMPREF0797_RS10725 or HMPREF0797_RS10395 or HMPREF0797_RS09175 or HMPREF0797_RS10400. MetaNetX MNXR80491.
- Ethanolamine => Acetaldehyde + Ammonium in the cytosol. Ethanolamine ammonia-lyase (EC 4.3.1.7), encoded by WP_002455875.1 or HMPREF0797_RS11040. Rhea 15316; KEGG R00749; MetaNetX MNXR97968.
- Acetyl-CoA + D-Glucosamine 1-phosphate => N-Acetyl-D-glucosamine 1-phosphate + CoA + H+ in the cytosol. glucosamine-1-phosphate N-acetyltransferase (EC 2.3.1.157), encoded by 596317.3.955_5_4.peg. MetaNetX MNXR2417.
- ATP + Ammonium + Undecaprenyl-diphospho-N-acetylmuramoyl-(N-acetylglucosamine)-L-alanyl-D-glutamyl-L-lysyl-D-alanyl-D-alanine => ADP + H+ + phosphate + Undecaprenyl-diphospho-N-acetylmuramoyl-(N-acetylglucosamine)-L-alanyl-D-glutaminyl-L-lysyl-D-alanyl-D-alanine in the cytosol. glutamine synthetase (uaaAgld) (EC 6.3.1.2), encoded by HMPREF0797_RS03025. MetaNetX MNXR83019.
- Glycerol 3-phosphate + fa6coa,Iso-C16:0 CoA Isohexadecanoyl-CoA <=> 1-hexadecanoyl-sn-glycerol 3-phosphate + CoA in the cytosol. Hexadecanoyl(palmitoyl)-glycerol-3-phosphate O-acyltransferase, encoded by plsY or (HMPREF0797_RS03250 and HMPREF0797_RS02630). MetaNetX MNXR80496.
- 1,2-Diisoheptadecanoyl-sn-glycerol + UDPglucose <=> H+ + Monoglucosyl-1,2 diisoheptadecanoylglycerol + UDP in the cytosol. isoheptadecanoyl-UDP-glucosyltransferase (monoglucosyl), encoded by HMPREF0797_RS06795. MetaNetX MNXR80528.
- Monoglucosyl-1,2 diisoheptadecanoylglycerol + UDPglucose <=> Diglucosyl-1,2 diisoheptadecanoylglycerol + H+ + UDP in the cytosol. isoheptadecanoyl-UDP-glucosyltransferase (diglucosyl), encoded by HMPREF0797_RS06795. MetaNetX MNXR80519.
- 24 CDPglycerol + Diglucosyl-1,2 diisoheptadecanoylglycerol <=> 24 CMP + 24 H+ + Isoheptadecanoyllipoteichoic acid (n=24), linked, unsubstituted in the cytosol. isoheptadecanoyl-lipoteichoic acid synthesis (n=24), linked, unsubstituted (EC 2.7.8.12), encoded by HMPREF0797_RS00355 or HMPREF0797_RS00350. MetaNetX MNXR28749.
- Isoheptadecanoyllipoteichoic acid (n=24), linked, unsubstituted + 24 UDPglucose <=> 24 H+ + Isoheptadecanoyllipoteichoic acid (n=24), linked, glucose substituted + 24 UDP in the cytosol. Isoheptadecanoyl-lipoteichoic acid synthesis n=24 linked glucose substituted, encoded by HMPREF0797_RS09175 or HMPREF0797_RS10395 or HMPREF0797_RS10725 or HMPREF0797_RS10400 or HMPREF0797_RS08525. MetaNetX MNXR80537.
- 24 D-alanine + 24 ATP + Isoheptadecanoyllipoteichoic acid (n=24), linked, unsubstituted => 24 AMP + 24 H2O + Isoheptadecanoyllipoteichoic acid (n=24), linked, D-alanine substituted + 24 Diphosphate in the cytosol. Isoheptadecanoyl-lipoteichoic acid synthesis n=24 unlinked D-alanine substituted, encoded by HMPREF0797_RS06395. MetaNetX MNXR28776.
- Isoheptadecanoyllipoteichoic acid (n=24), linked, unsubstituted + 24 UDP-N-acetyl-alpha-D-glucosamine(2-) <=> 24 H+ + Isoheptadecanoyllipoteichoic acid (n=24), linked, N-acetyl-D-glucosamine + 24 UDP in the cytosol. isoheptadecanoyl-lipoteichoic acid synthesis (n=24), linked, N-acetylglucosamine substituted (EC 2.7.8.-), encoded by HMPREF0797_RS05920. MetaNetX MNXR67457.
- 1,2-Diisopentadecanoyl-sn-glycerol + UDPglucose <=> H+ + Monoglucosyl-1,2 diisopentadecanoylglycerol + UDP in the cytosol. isopentadecanoyl-UDP-glucosyltransferase (monoglucosyl), encoded by HMPREF0797_RS06795. MetaNetX MNXR80531.
- Monoglucosyl-1,2 diisopentadecanoylglycerol + UDPglucose <=> Diglucosyl-1,2 diisopentadecanoylglycerol + H+ + UDP in the cytosol. isopentadecanoyl-UDP-glucosyltransferase (diglucosyl), encoded by HMPREF0797_RS06795. MetaNetX MNXR80522.
- 24 CDPglycerol + Diglucosyl-1,2 diisopentadecanoylglycerol <=> 24 CMP + 24 H+ + Isopentadecanoyllipoteichoic acid (n=24), linked, unsubstituted in the cytosol. isopentadecanoyl-lipoteichoic acid synthesis (n=24), linked, unsubstituted (EC 2.7.8.12), encoded by HMPREF0797_RS00350 or HMPREF0797_RS00355. MetaNetX MNXR28752.
- Isopentadecanoyllipoteichoic acid (n=24), linked, unsubstituted + 24 UDPglucose <=> 24 H+ + Isopentadecanoyllipoteichoic acid (n=24), linked, glucose substituted + 24 UDP in the cytosol. Isopentadecanoyl-lipoteichoic acid synthesis n=24 linked glucose substituted, encoded by HMPREF0797_RS10400 or HMPREF0797_RS10725 or HMPREF0797_RS10395 or HMPREF0797_RS09175 or HMPREF0797_RS08525. MetaNetX MNXR80540.
- 24 D-alanine + 24 ATP + Isopentadecanoyllipoteichoic acid (n=24), linked, unsubstituted => 24 AMP + 24 H2O + Isopentadecanoyllipoteichoic acid (n=24), linked, D-alanine substituted + 24 Diphosphate in the cytosol. Isopentadecanoyl-lipoteichoic acid synthesis n=24 unlinked D-alanine substituted, encoded by HMPREF0797_RS06395. MetaNetX MNXR28779.
- Isopentadecanoyllipoteichoic acid (n=24), linked, unsubstituted + 24 UDP-N-acetyl-alpha-D-glucosamine(2-) <=> 24 H+ + Isopentadecanoyllipoteichoic acid (n=24), linked, N-acetyl-D-glucosamine + 24 UDP in the cytosol. isopentadecanoyl-lipoteichoic acid synthesis (n=24), linked, N-acetylglucosamine substituted (EC 2.7.8.-), encoded by HMPREF0797_RS05920. MetaNetX MNXR67460.
- 1,2-Diisotetradecanoyl-sn-glycerol + UDPglucose <=> H+ + Monoglucosyl-1,2 diisotetradecanoylglycerol + UDP in the cytosol. isotetradecanoyl-UDP-glucosyltransferase (monoglucosyl), encoded by HMPREF0797_RS06795. MetaNetX MNXR80530.
- Monoglucosyl-1,2 diisotetradecanoylglycerol + UDPglucose <=> Diglucosyl-1,2 diisotetradecanoylglycerol + H+ + UDP in the cytosol. isotetradecanoyl-UDP-glucosyltransferase (diglucosyl), encoded by HMPREF0797_RS06795. MetaNetX MNXR80521.
- 24 CDPglycerol + Diglucosyl-1,2 diisotetradecanoylglycerol <=> 24 CMP + 24 H+ + Isotetradecanoyllipoteichoic acid (n=24), linked, unsubstituted in the cytosol. isotetradecanoyl-lipoteichoic acid synthesis (n=24), linked, unsubstituted (EC 2.7.8.12), encoded by HMPREF0797_RS00350 or HMPREF0797_RS00355. MetaNetX MNXR28751.
- Isotetradecanoyllipoteichoic acid (n=24), linked, unsubstituted + 24 UDPglucose <=> 24 H+ + Isotetradecanoyllipoteichoic acid (n=24), linked, glucose substituted + 24 UDP in the cytosol. Isotetradecanoyl-lipoteichoic acid synthesis n=24 linked glucose substituted, encoded by HMPREF0797_RS08525 or HMPREF0797_RS10395 or HMPREF0797_RS10725 or HMPREF0797_RS09175 or HMPREF0797_RS10400. MetaNetX MNXR80539.
- 24 D-alanine + 24 ATP + Isotetradecanoyllipoteichoic acid (n=24), linked, unsubstituted => 24 AMP + 24 H2O + Isotetradecanoyllipoteichoic acid (n=24), linked, D-alanine substituted + 24 Diphosphate in the cytosol. Isotetradecanoyl-lipoteichoic acid synthesis n=24 unlinked D-alanine substituted, encoded by HMPREF0797_RS06395. MetaNetX MNXR28778.
- Isotetradecanoyllipoteichoic acid (n=24), linked, unsubstituted + 24 UDP-N-acetyl-alpha-D-glucosamine(2-) <=> 24 H+ + Isotetradecanoyllipoteichoic acid (n=24), linked, N-acetyl-D-glucosamine + 24 UDP in the cytosol. isotetradecanoyl-lipoteichoic acid synthesis (n=24), linked, N-acetylglucosamine substituted (EC 2.7.8.-), encoded by HMPREF0797_RS05920. MetaNetX MNXR67459.
- 1,2-Diisohexadecanoyl-sn-glycerol + UDPglucose <=> H+ + Monoglucosyl-1,2 diisohexadecanoylglycerol + UDP in the cytosol. isohexadecanoyl-UDP-glucosyltransferase (monoglucosyl), encoded by HMPREF0797_RS06795. MetaNetX MNXR80533.
- Monoglucosyl-1,2 diisohexadecanoylglycerol + UDPglucose <=> Diglucosyl-1,2 diisohexadecanoylglycerol + H+ + UDP in the cytosol. isohexadecanoyl-UDP-glucosyltransferase (diglucosyl), encoded by HMPREF0797_RS06795. MetaNetX MNXR80524.
- 24 CDPglycerol + Diglucosyl-1,2 diisohexadecanoylglycerol <=> 24 CMP + 24 H+ + Isohexadecanoyllipoteichoic acid (n=24), linked, unsubstituted in the cytosol. isohexadecanoyl-lipoteichoic acid synthesis (n=24), linked, unsubstituted (EC 2.7.8.12), encoded by HMPREF0797_RS00355 or HMPREF0797_RS00350. MetaNetX MNXR28754.
- Isohexadecanoyllipoteichoic acid (n=24), linked, unsubstituted + 24 UDPglucose <=> 24 H+ + Isohexadecanoyllipoteichoic acid (n=24), linked, glucose substituted + 24 UDP in the cytosol. Isohexadecanoyl-lipoteichoic acid synthesis n=24 linked glucose substituted, encoded by HMPREF0797_RS10395 or HMPREF0797_RS10725 or HMPREF0797_RS09175 or HMPREF0797_RS10400 or HMPREF0797_RS08525. MetaNetX MNXR80542.
- 24 D-alanine + 24 ATP + Isohexadecanoyllipoteichoic acid (n=24), linked, unsubstituted => 24 AMP + 24 H2O + Isohexadecanoyllipoteichoic acid (n=24), linked, D-alanine substituted + 24 Diphosphate in the cytosol. Isohexadecanoyl-lipoteichoic acid synthesis n=24 unlinked D-alanine substituted, encoded by HMPREF0797_RS06395. MetaNetX MNXR28781.
- Isohexadecanoyllipoteichoic acid (n=24), linked, unsubstituted + 24 UDP-N-acetyl-alpha-D-glucosamine(2-) <=> 24 H+ + Isohexadecanoyllipoteichoic acid (n=24), linked, N-acetyl-D-glucosamine + 24 UDP in the cytosol. isohexadecanoyl-lipoteichoic acid synthesis (n=24), linked, N-acetylglucosamine substituted (EC 2.7.8.-), encoded by HMPREF0797_RS05920. MetaNetX MNXR67462.
- 1,2-Diacyl-sn-glycerol (ditetradecanoyl, n-C14:0) + UDPglucose <=> H+ + Monoglucosyl-1,2 dimyristoylglycerol + UDP in the cytosol. Myristoyl-UDP-glucosyltransferase monoglucosyl, encoded by HMPREF0797_RS06795. MetaNetX MNXR80526.
- Monoglucosyl-1,2 dimyristoylglycerol + UDPglucose <=> Diglucosyl-1,2 dimyristoylglycerol + H+ + UDP in the cytosol. Myristoyl-UDP-glucosyltransferase diglucosyl, encoded by HMPREF0797_RS06795. MetaNetX MNXR80517.
- 24 CDPglycerol + Diglucosyl-1,2 dimyristoylglycerol <=> 24 CMP + 24 H+ + Myristoyllipoteichoic acid (n=24), linked, unsubstituted in the cytosol. myristoyl-lipoteichoic acid synthesis (n=24), linked, unsubstituted (EC 2.7.8.12), encoded by HMPREF0797_RS00350 or HMPREF0797_RS00355. MetaNetX MNXR28747.
- Myristoyllipoteichoic acid (n=24), linked, unsubstituted + 24 UDPglucose <=> 24 H+ + Myristoyllipoteichoic acid (n=24), linked, glucose substituted + 24 UDP in the cytosol. Myristoyl-lipoteichoic acid synthesis n=24 linked glucose substituted, encoded by HMPREF0797_RS08525 or HMPREF0797_RS10400 or HMPREF0797_RS10395 or HMPREF0797_RS10725 or HMPREF0797_RS09175. MetaNetX MNXR80535.
- 24 D-alanine + 24 ATP + Myristoyllipoteichoic acid (n=24), linked, unsubstituted => 24 AMP + 24 H2O + Myristoyllipoteichoic acid (n=24), linked, D-alanine substituted + 24 Diphosphate in the cytosol. Myristoyl-lipoteichoic acid synthesis n=24 unlinked D-alanine substituted, encoded by HMPREF0797_RS06395. MetaNetX MNXR94336.
- Myristoyllipoteichoic acid (n=24), linked, unsubstituted + 24 UDP-N-acetyl-alpha-D-glucosamine(2-) <=> 24 H+ + Myristoyllipoteichoic acid (n=24), linked, N-acetyl-D-glucosamine + 24 UDP in the cytosol. myristoyl-lipoteichoic acid synthesis (n=24), linked, N-acetylglucosamine substituted (EC 2.7.8.-), encoded by HMPREF0797_RS05920. MetaNetX MNXR67455.
- D-Glucosamine 1-phosphate <=> D-Glucosamine 6-phosphate in the cytosol. phosphoglucosamine mutase (EC 5.4.2.10), encoded by 596317.3.1984_3.peg or 596317.3.643_3.peg. MetaNetX MNXR4183.
- 1,2-Diacyl-sn-glycerol (dihexadecanoyl, n-C16:0) + UDPglucose <=> H+ + Monoglucosyl-1,2 dipalmitoylglycerol + UDP in the cytosol. Palmitoyl-UDP-glucosyltransferase monoglucosyl, encoded by HMPREF0797_RS06795. MetaNetX MNXR80525.
- Monoglucosyl-1,2 dipalmitoylglycerol + UDPglucose <=> Diglucosyl-1,2 dipalmitoylglycerol + H+ + UDP in the cytosol. Palmitoyl-UDP-glucosyltransferase diglucosyl, encoded by HMPREF0797_RS06795. MetaNetX MNXR80516.
- 24 CDPglycerol + Diglucosyl-1,2 dipalmitoylglycerol <=> 24 CMP + 24 H+ + Palmitoyllipoteichoic acid (n=24), linked, unsubstituted in the cytosol. palmitoyl-lipoteichoic acid synthesis (n=24), linked, unsubstituted (EC 2.7.8.12), encoded by HMPREF0797_RS00355 or HMPREF0797_RS00350. MetaNetX MNXR28746.
- Palmitoyllipoteichoic acid (n=24), linked, unsubstituted + 24 UDPglucose <=> 24 H+ + Palmitoyllipoteichoic acid (n=24), linked, glucose substituted + 24 UDP in the cytosol. Palmitoyl-lipoteichoic acid synthesis n=24 linked glucose substituted, encoded by HMPREF0797_RS10725 or HMPREF0797_RS10395 or HMPREF0797_RS09175 or HMPREF0797_RS10400 or HMPREF0797_RS08525. MetaNetX MNXR80534.
- 24 D-alanine + 24 ATP + Palmitoyllipoteichoic acid (n=24), linked, unsubstituted => 24 AMP + 24 H2O + Palmitoyllipoteichoic acid (n=24), linked, D-alanine substituted + 24 Diphosphate in the cytosol. Palmitoyl-lipoteichoic acid synthesis n=24 unlinked D-alanine substituted, encoded by HMPREF0797_RS06395. MetaNetX MNXR28773.
- Palmitoyllipoteichoic acid (n=24), linked, unsubstituted + 24 UDP-N-acetyl-alpha-D-glucosamine(2-) <=> 24 H+ + Palmitoyllipoteichoic acid (n=24), linked, N-acetyl-D-glucosamine + 24 UDP in the cytosol. palmitoyl-lipoteichoic acid synthesis (n=24), linked, N-acetylglucosamine substituted (EC 2.7.8.-), encoded by HMPREF0797_RS05920. MetaNetX MNXR67454.
- Glycerol 3-phosphate + Stearoyl-CoA (n-C18:0CoA) => 1-octadecanoyl-sn-glycerol 3-phosphate + CoA in the cytosol. Stearoyl-glycerol-3-phosphate O-acyltransferase, encoded by plsY or (HMPREF0797_RS02630 and HMPREF0797_RS03250). MetaNetX MNXR92341.
- 1,2-Diacyl-sn-glycerol (dioctadecanoyl, n-C18:0) + UDPglucose => H+ + Monoglucosyl-1,2 distearoylglycerol + UDP in the cytosol. Stearoyl-UDP-glucosyltransferase monoglucosyl, encoded by HMPREF0797_RS06795. MetaNetX MNXR94335.
- Monoglucosyl-1,2 distearoylglycerol + UDPglucose => Diglucosyl-1,2 distearoylglycerol + H+ + UDP in the cytosol. Stearoyl-UDP-glucosyltransferase diglucosyl, encoded by HMPREF0797_RS06795. MetaNetX MNXR80518.
- 24 CDPglycerol + Diglucosyl-1,2 distearoylglycerol <=> 24 CMP + 24 H+ + Stearoyllipoteichoic acid (n=24), linked, unsubstituted in the cytosol. stearoyl-lipoteichoic acid synthesis (n=24), linked, unsubstituted (EC 2.7.8.12), encoded by HMPREF0797_RS00350 or HMPREF0797_RS00355. MetaNetX MNXR28748.
- Stearoyllipoteichoic acid (n=24), linked, unsubstituted + 24 UDPglucose <=> 24 H+ + Stearoyllipoteichoic acid (n=24), linked, glucose substituted + 24 UDP in the cytosol. Stearoyl-lipoteichoic acsd synthesis n=24 linked glucose substituted, encoded by HMPREF0797_RS08525 or HMPREF0797_RS10400 or HMPREF0797_RS10395 or HMPREF0797_RS10725 or HMPREF0797_RS09175. MetaNetX MNXR80536.
- 24 D-alanine + 24 ATP + Stearoyllipoteichoic acid (n=24), linked, unsubstituted => 24 AMP + 24 H2O + 24 Diphosphate + Stearoyllipoteichoic acid (n=24), linked, D-alanine substituted in the cytosol. Stearoyl-lipoteichoic acid synthesis n=24 unlinked D-alanine substituted, encoded by HMPREF0797_RS06395. MetaNetX MNXR28775.
- Stearoyllipoteichoic acid (n=24), linked, unsubstituted + 24 UDP-N-acetyl-alpha-D-glucosamine(2-) <=> 24 H+ + Stearoyllipoteichoic acid (n=24), linked, N-acetyl-D-glucosamine + 24 UDP in the cytosol. stearoyl-lipoteichoic acid synthesis (n=24), linked, N-acetylglucosamine substituted (EC 2.7.8.-), encoded by HMPREF0797_RS05920. MetaNetX MNXR67456.
- Glycerol 3-phosphate + Tetradecanoyl-CoA (n-C14:0CoA) <=> 1-tetradecanoyl-sn-glycerol 3-phosphate + CoA in the cytosol. Tetradecanoyl-CoA(myristoyl)-glycerol-3-phosphate O-acyltransferase, encoded by plsY or (HMPREF0797_RS03250 and HMPREF0797_RS02630). MetaNetX MNXR28660.
- 24 CDPglycerol + Diglucosyl-1,2 dianteisopentadecanoylglycerol <=> Anteisopentadecanoyllipoteichoic acid (n=24), linked, unsubstituted + 24 CMP + 24 H+ in the cytosol. anteisopentadecanoyl-lipoteichoic acid synthesis (n=24), linked, unsubstituted (EC 2.7.8.12), encoded by HMPREF0797_RS00355 or HMPREF0797_RS00350. MetaNetX MNXR28753.
- Anteisopentadecanoyllipoteichoic acid (n=24), linked, unsubstituted + 24 UDPglucose <=> Anteisopentadecanoyllipoteichoic acid (n=24), linked, glucose substituted + 24 H+ + 24 UDP in the cytosol. Anteisopentadecanoyl-lipoteichoic acid synthesis n=24 linked glucose substituted, encoded by HMPREF0797_RS10400 or HMPREF0797_RS10725 or HMPREF0797_RS10395 or HMPREF0797_RS09175 or HMPREF0797_RS08525. MetaNetX MNXR80541.
- Anteisopentadecanoyllipoteichoic acid (n=24), linked, unsubstituted + 24 D-alanine + 24 ATP => Anteisopentadecanoyllipoteichoic acid (n=24), linked, D-alanine substituted + 24 AMP + 24 H2O + 24 Diphosphate in the cytosol. Anteisopentadecanoyl-lipoteichoic acid synthesis n=24 unlinked D-alanine substituted, encoded by HMPREF0797_RS06395. MetaNetX MNXR80543.
- Anteisopentadecanoyllipoteichoic acid (n=24), linked, unsubstituted + 24 UDP-N-acetyl-alpha-D-glucosamine(2-) <=> Anteisopentadecanoyllipoteichoic acid (n=24), linked, N-acetyl-D-glucosamine + 24 H+ + 24 UDP in the cytosol. anteisopentadecanoyl-lipoteichoic acid synthesis (n=24), linked, N-acetylglucosamine substituted (EC 2.7.8.-), encoded by HMPREF0797_RS05920. MetaNetX MNXR67461.
- 24 CDPglycerol + Diglucosyl-1,2 dianteisoheptadecanoylglycerol <=> Anteisoheptadecanoyllipoteichoic acid (n=24), linked, unsubstituted + 24 CMP + 24 H+ in the cytosol. anteisoheptadecanoyl-lipoteichoic acid synthesis (n=24), linked, unsubstituted (EC 2.7.8.12), encoded by HMPREF0797_RS00350 or HMPREF0797_RS00355. MetaNetX MNXR28750.
- Anteisoheptadecanoyllipoteichoic acid (n=24), linked, unsubstituted + 24 UDPglucose <=> Anteisoheptadecanoyllipoteichoic acid (n=24), linked, glucose substituted + 24 H+ + 24 UDP in the cytosol. Anteisoheptadecanoyl-lipoteichoic acid synthesis n=24 linked glucose substituted, encoded by HMPREF0797_RS08525 or HMPREF0797_RS10400 or HMPREF0797_RS10395 or HMPREF0797_RS09175 or HMPREF0797_RS10725. MetaNetX MNXR80538.
- Anteisoheptadecanoyllipoteichoic acid (n=24), linked, unsubstituted + 24 D-alanine + 24 ATP => Anteisoheptadecanoyllipoteichoic acid (n=24), linked, D-alanine substituted + 24 AMP + 24 H2O + 24 Diphosphate in the cytosol. Anteisoheptadecanoyl-lipoteichoic acid synthesis n=24 unlinked D-alanine substituted, encoded by HMPREF0797_RS06395. MetaNetX MNXR28777.
- Anteisoheptadecanoyllipoteichoic acid (n=24), linked, unsubstituted + 24 UDP-N-acetyl-alpha-D-glucosamine(2-) <=> Anteisoheptadecanoyllipoteichoic acid (n=24), linked, N-acetyl-D-glucosamine + 24 H+ + 24 UDP in the cytosol. anteisoheptadecanoyl-lipoteichoic acid synthesis (n=24), linked, N-acetylglucosamine substituted (EC 2.7.8.-), encoded by HMPREF0797_RS05920. MetaNetX MNXR67458.
- H+ + NADPH + UDP-N-acetyl-3-O-(1-carboxyvinyl)-D-glucosamine => NADP+ + UDP-N-acetylmuramate in the cytosol. UDP-N-acetylenolpyruvoylglucosamine reductase (EC 1.1.1.158), encoded by HMPREF0797_RS05875 or murB. MetaNetX MNXR55988.
- L-alanine + ATP + UDP-N-acetylmuramate => ADP + H+ + phosphate + UDP-N-acetylmuramoyl-L-alanine in the cytosol. UDP-N-acetylmuramoyl-L-alanine synthetase (EC 6.3.2.8), encoded by HMPREF0797_RS04990 or murT. MetaNetX MNXR55986.
- ATP + D-Glutamate + UDP-N-acetylmuramoyl-L-alanine => ADP + H+ + phosphate + UDP-N-acetylmuramoyl-L-alanyl-D-glutamate in the cytosol. UDP-N-acetylmuramoyl-L-alanyl-D-glutamate synthetase (EC 6.3.2.9), encoded by murD or HMPREF0797_RS02400. MetaNetX MNXR5205.
- ATP + L-lysine + UDP-N-acetylmuramoyl-L-alanyl-D-glutamate <=> ADP + H+ + phosphate + UDP-N-acetylmuramoyl-L-alanyl-alpha-D-glutamyl-L-lysine in the cytosol. UDP-N-acetylmuramoyl-L-alanyl-D-glutamate:L-lysine ligase, encoded by HMPREF0797_RS04135 or EQW00_RS06500.
- meso-2,6-Diaminoheptanedioate + ATP + UDP-N-acetylmuramoyl-L-alanyl-D-glutamate => ADP + H+ + phosphate + UDP-N-acetylmuramoyl-L-alanyl-D-gamma-glutamyl-meso-2,6-diaminopimelate in the cytosol. UDP-N-acetylmuramoyl-L-alanyl-D-glutamyl-meso-2,6-diaminopimelate synthetase (EC 6.3.2.13), no gene assigned. MetaNetX MNXR5186.
- D-Alanyl-D-alanine + ATP + UDP-N-acetylmuramoyl-L-alanyl-D-gamma-glutamyl-meso-2,6-diaminopimelate => ADP + H+ + phosphate + UDP-N-acetylmuramoyl-L-alanyl-D-glutamyl-meso-2,6-diaminopimeloyl-D-alanyl-D-alanine in the cytosol. UDP-N-acetylmuramoyl-L-alanyl-D-glutamyl-meso-2,6-diaminopimeloyl-D-alanyl-D-alanine synthetase (EC 6.3.2.15), encoded by WP_001832734.1. MetaNetX MNXR5251.
- Farnesyl diphosphate + 8 Isopentenyl diphosphate => 8 Diphosphate + Undecaprenyl diphosphate in the cytosol. Undecaprenyl diphosphate synthase (EC 2.5.1.31), encoded by HMPREF0797_RS02780. MetaNetX MNXR55990.
- 2-Octaprenyl-6-methoxy-1,4-benzoquinone + S-Adenosyl-L-methionine => 2-Octaprenyl-3-methyl-6-methoxy-1,4-benzoquinone + S-Adenosyl-L-homocysteine + H+ in the cytosol. URFGTT (EC 2.1.1.-), encoded by 596317.3.1639_13.peg. MetaNetX MNXR56039.